AGORA2 Lactobacillus iners DSM 13335: NAD metabolism
Organism: Lactobacillus iners DSM 13335
9 reactions and 7 genes.
Reactions are grouped by the subsystem they have in other AGORA2 strains.

1. NAD Kinase, EC 2.7.1.23
   ATP + NAD+ → ADP + H+ + NADP+  (cytoplasm)
   Genes: g.2008.peg.177
   Rhea 18632; KEGG R00104; MetaNetX MNXR101882

2. NAD kinase (dTTP), EC 2.7.1.23
   dTTP + NAD+ → dTDP + H+ + NADP+  (cytoplasm)
   Genes: g.2008.peg.177
   MetaNetX MNXR94325

3. nicotinamide-nucleotide adenylyltransferase, EC 2.7.7.1, 2.7.7.18
   ATP + H+ + NMN → NAD+ + Diphosphate  (cytoplasm)
   Genes: g.2008.peg.1091
   Rhea 21363; KEGG R00137; MetaNetX MNXR95841

4. NMN phosphatase, EC 3.1.3.2
   ADP + H+ + NMN → ATP + N-Ribosylnicotinamide  (cytoplasm)
   Genes: g.2008.peg.181
   MetaNetX MNXR4644

5. nicotinamidase, EC 3.5.1.19
   H2O + Nicotinamide → Nicotinate + Ammonium  (cytoplasm)
   Genes: g.2008.peg.1024
   MetaNetX MNXR83458

6. NAPRTase, EC 2.4.2.11
   H+ + Nicotinate + 5-Phospho-alpha-D-ribose 1-diphosphate → Nicotinate D-ribonucleotide + Diphosphate  (cytoplasm)
   Genes: g.2008.peg.842
   MetaNetX MNXR101910

7. Nicotinate-Nucleotide Adenylyltransferase, EC 2.7.7.1, 2.7.7.18
   ATP + H+ + Nicotinate D-ribonucleotide → Deamino-NAD+ + Diphosphate  (cytoplasm)
   Genes: 525328.4.996.peg
   Rhea 22863; KEGG R03005; MetaNetX MNXR101978

8. NAD synthase (nh3), EC 6.3.1.5, 6.3.5.1
   ATP + Deamino-NAD+ + Ammonium → AMP + H+ + NAD+ + Diphosphate  (cytoplasm)
   Genes: 525328.4.769.peg
   Rhea 21191; KEGG R00189; MetaNetX MNXR101897

9. Nicotinate-nucleotide dimethylbenzimidazole phosphoribosyltransferase, EC 2.4.2.21
   5,6-Dimethylbenzimidazole + Nicotinate D-ribonucleotide → N1-(5-Phospho-alpha-D-ribosyl)-5,6-dimethylbenzimidazole + H+ + Nicotinate  (cytoplasm)
   MetaNetX MNXR3837

Genes: g.2008.peg.177, 525328.4.769.peg, g.2008.peg.842, g.2008.peg.1091, g.2008.peg.181, g.2008.peg.1024, 525328.4.996.peg